# Chlorocyclohexane and chlorobenzene degradation - Burkholderia pseudomallei 668
KEGG pathway bpd00361
Organism: Burkholderia pseudomallei 668 (Prokaryotes > Bacteria > Betaproteobacteria > Burkholderia)
Derived from the reference map by orthology, which does not show that the pathway is active here.
Class: Metabolism > Xenobiotics biodegradation and metabolism

Reactions
* 2,5-Dichloro-carboxymethylenebut-2-en-4-olide => 2,5-Dichloro-4-oxohex-2-enedioate. 2,5-Dichloro-carboxymethylenebut-2-en-4-olide + H2O <=> 2,5-Dichloro-4-oxohex-2-enedioate (R06835, EC 3.1.1.45). Catalysed by carboxymethylenebutenolidase: BURPS668_A2540, BURPS668_3834.
* Chloroacetic acid => Glycolate. Chloroacetic acid + H2O <=> Glycolate + Hydrochloric acid (R05287, EC 3.8.1.2, 3.8.1.3). Catalysed by 2-haloacid dehalogenase: dehII (BURPS668_2474), BURPS668_A2679, BURPS668_3582; haloacetate dehalogenase: BURPS668_0347.
* cis-2-Chloro-4-carboxymethylenebut-2-en-1,4-olide => 2-Chloromaleylacetate. cis-2-Chloro-4-carboxymethylenebut-2-en-1,4-olide + H2O <=> 2-Chloromaleylacetate (R05511, EC 3.1.1.45). Catalysed by carboxymethylenebutenolidase: BURPS668_A2540, BURPS668_3834.
* trans-4-Carboxymethylenebut-2-en-4-olide => 2-Maleylacetate. trans-4-Carboxymethylenebut-2-en-4-olide + H2O <=> 2-Maleylacetate (R06838, EC 3.1.1.45). Catalysed by carboxymethylenebutenolidase: BURPS668_A2540, BURPS668_3834.
* 4-Chlorocatechol => 3-Chloro-cis,cis-muconate. 4-Chlorocatechol + Oxygen <=> 3-Chloro-cis,cis-muconate (R04258, EC 1.13.11.1). Catalysed by catechol 1,2-dioxygenase: catA (BURPS668_A2711).
* cis-4-Carboxymethylenebut-2-en-4-olide => 2-Maleylacetate. cis-4-Carboxymethylenebut-2-en-4-olide + H2O <=> 2-Maleylacetate (R03893, EC 3.1.1.45). Catalysed by carboxymethylenebutenolidase: BURPS668_A2540, BURPS668_3834.
* 3-Chloro-cis,cis-muconate => Protoanemonin. 3-Chloro-cis,cis-muconate <=> Protoanemonin + Hydrochloric acid + CO2 (R05390, EC 5.5.1.1). Catalysed by muconate cycloisomerase: catB (BURPS668_A2710).
* Protoanemonin => cis-Acetylacrylate. Protoanemonin + H2O <=> cis-Acetylacrylate (R05510, EC 3.1.1.45). Catalysed by carboxymethylenebutenolidase: BURPS668_A2540, BURPS668_3834.
* Tetrachlorocatechol => Tetrachloro-cis,cis-muconate. Tetrachlorocatechol + Oxygen <=> Tetrachloro-cis,cis-muconate (R09134, EC 1.13.11.1). Catalysed by catechol 1,2-dioxygenase: catA.
* 2,3,5-Trichlorodienelactone => 2,3,5-Trichloromaleylacetate. 2,3,5-Trichlorodienelactone + H2O <=> 2,3,5-Trichloromaleylacetate (R09136, EC 3.1.1.45). Catalysed by carboxymethylenebutenolidase: BURPS668_A2540, BURPS668_3834.
